ModelinRefCondition_4r5au (SystemsBioinformatics/cbmpy): Pentose phosphate pathway
Organism: an organism or community that the file does not name
12 reactions.
The model file names no subsystems; reactions are grouped by the subsystem or pathway that their identifiers have in BiGG, VMH, KEGG or MetaCyc, so a group may be only a fragment of its pathway.

1. beta-D-Glucose-6-phosphate_NADP+ 1-oxoreductase (G6PBDH), EC 1.1.1.363, 1.1.1.49
   D-Glucose 6-phosphate + NADP+ → H+ + NADPH + 6-phospho-D-glucono-1,5-lactone  (cytosol)

2. 6-phosphogluconolactonase (PGL), EC 3.1.1.31
   H2O + 6-phospho-D-glucono-1,5-lactone → H+ + 6-Phospho-D-gluconate  (cytosol)

3. phosphogluconate dehydrogenase (GND), EC 1.1.1.351, 1.1.1.44
   NADP+ + 6-Phospho-D-gluconate → CO2 + NADPH + D-Ribulose 5-phosphate  (cytosol)

4. ribose-5-phosphate isomerase (RPI), EC 5.3.1.6
   alpha-D-Ribose 5-phosphate ⇌ D-Ribulose 5-phosphate  (cytosol)

5. ribulose 5-phosphate 3-epimerase (RPE), EC 5.1.3.1
   D-Ribulose 5-phosphate ⇌ D-Xylulose 5-phosphate  (cytosol)

6. transketolase (TKT1), EC 2.2.1.1
   alpha-D-Ribose 5-phosphate + D-Xylulose 5-phosphate ⇌ Glyceraldehyde 3-phosphate + Sedoheptulose 7-phosphate  (cytosol)

7. transaldolase (TALA), EC 2.2.1.2
   Glyceraldehyde 3-phosphate + Sedoheptulose 7-phosphate ⇌ D-Erythrose 4-phosphate + D-Fructose 6-phosphate  (cytosol)

8. Sedoheptulose 1,7-bisphosphate D-glyceraldehyde-3-phosphate-lyase (FBA3), EC 4.1.2, 4.1.2.13
   Sedoheptulose 1,7-bisphosphate ⇌ D-Erythrose 4-phosphate + Dihydroxyacetone phosphate  (cytosol)

9. transketolase(2) (TKT2), EC 2.2.1.1
   D-Erythrose 4-phosphate + D-Xylulose 5-phosphate ⇌ Glyceraldehyde 3-phosphate + D-Fructose 6-phosphate  (cytosol)

10. phosphofructokinase (s7p) (PFK_3), EC 2.7.1, 2.7.1.11
   ATP + Sedoheptulose 7-phosphate → ADP + H+ + Sedoheptulose 1,7-bisphosphate  (cytosol)

11. sedoheptulose-bisphosphatase (SBP), EC 3.1.3.11, 3.1.3.37
   H2O + Sedoheptulose 1,7-bisphosphate → Phosphate + Sedoheptulose 7-phosphate  (cytosol)

12. glucose 6-phosphate dehydrogenase (G6PDH2)
   D-Glucose 6-phosphate + NADP+ → H+ + NADPH + 6-phospho-D-glucono-1,5-lactone  (cytosol)